A KEGG organism pathway
Organism: Agarivorans sp. OAG1 (Prokaryotes > Bacteria > other Gammaproteobacteria > Agarivorans) (part 1 of 2)
The steps and any description are KEGG's general ones. This genome's genes are matched to them by orthology.

Reaction sequence 1
Step 1: L-Glutamate => L-Glutamyl-tRNA(Glu). tRNA(Glu) + L-Glutamate + ATP <=> L-Glutamyl-tRNA(Glu) + Diphosphate + AMP (R05578, EC 6.1.1.17). Catalysed by glutamyl-tRNA synthetase: gltX (OAG1_29410).
Step 2: L-Glutamyl-tRNA(Glu) => (S)-4-Amino-5-oxopentanoate. L-Glutamyl-tRNA(Glu) + NADPH + H+ <=> (S)-4-Amino-5-oxopentanoate + tRNA(Glu) + NADP+ (R04109, EC 1.2.1.70). Catalysed by glutamyl-tRNA reductase: hemA (OAG1_13890).
Step 3: (S)-4-Amino-5-oxopentanoate => 5-Aminolevulinate. 5-Aminolevulinate <=> (S)-4-Amino-5-oxopentanoate (R02272, EC 5.4.3.8). Catalysed by glutamate-1-semialdehyde 2,1-aminomutase: hemL (OAG1_06310).
Step 4: 5-Aminolevulinate => Porphobilinogen. 2 5-Aminolevulinate <=> Porphobilinogen + 2 H2O (R00036, EC 4.2.1.24). Catalysed by porphobilinogen synthase: hemB (OAG1_40300).
Step 5: Porphobilinogen => Hydroxymethylbilane. 4 Porphobilinogen + H2O <=> Hydroxymethylbilane + 4 Ammonia (R00084, EC 2.5.1.61). Catalysed by hydroxymethylbilane synthase: hemC (OAG1_40120).
Step 6: Hydroxymethylbilane => Uroporphyrinogen III. Hydroxymethylbilane <=> Uroporphyrinogen III + H2O (R03165, EC 4.2.1.75). Catalysed by uroporphyrinogen-III synthase: hemD (OAG1_40130).
Step 7: Uroporphyrinogen III => Coproporphyrinogen III. Uroporphyrinogen III <=> Coproporphyrinogen III + 4 CO2 (R03197, EC 4.1.1.37). Catalysed by uroporphyrinogen decarboxylase: hemE (OAG1_04190).
Step 8: Coproporphyrinogen III => Protoporphyrinogen IX. Coproporphyrinogen III + Oxygen <=> Protoporphyrinogen IX + 2 CO2 + 2 H2O (R03220, EC 1.3.3.3). Catalysed by coproporphyrinogen III oxidase: hemF (OAG1_39850). Alternatively: Coproporphyrinogen III + 2 S-Adenosyl-L-methionine <=> Protoporphyrinogen IX + 2 CO2 + 2 L-Methionine + 2 5'-Deoxyadenosine (R06895, EC 1.3.98.3). Catalysed by oxygen-independent coproporphyrinogen III oxidase: hemN (OAG1_39900).
Step 9: Protoporphyrinogen IX => Protoporphyrin. Protoporphyrinogen IX + 3 Quinone <=> Protoporphyrin + 3 Hydroquinone (R09489, EC 1.3.5.3). Catalysed by menaquinone-dependent protoporphyrinogen oxidase: OAG1_00230.
Step 10: Protoporphyrin => Heme. Protoporphyrin + Fe2+ <=> Heme + 2 H+ (R00310, EC 4.98.1.1). Catalysed by protoporphyrin/coproporphyrin ferrochelatase: hemH (OAG1_23180).

Reaction sequence 2
Step 1: Cob(II)yrinate a,c diamide => Adenosyl cobyrinate a,c diamide. 2 ATP + 2 Cob(II)yrinate a,c diamide + [Reduced NADPH---hemoprotein reductase] <=> 2 Triphosphate + 2 Adenosyl cobyrinate a,c diamide + [Oxidized NADPH---hemoprotein reductase] (R12184, EC 2.5.1.17). Catalysed by cob(I)alamin adenosyltransferase: OAG1_19830.
Step 2: Adenosyl cobyrinate a,c diamide => Adenosyl cobyrinate hexaamide. Adenosyl cobyrinate a,c diamide + 4 L-Glutamine + 4 ATP + 4 H2O <=> Adenosyl cobyrinate hexaamide + 4 L-Glutamate + 4 Orthophosphate + 4 ADP (R05225, EC 6.3.5.10). Catalysed by adenosylcobyric acid synthase: cobQ (OAG1_22510).
Step 3: Adenosyl cobyrinate hexaamide => Adenosyl cobinamide. ATP + Adenosyl cobyrinate hexaamide + (R)-1-Aminopropan-2-ol <=> ADP + Orthophosphate + Adenosyl cobinamide (R07302, EC 6.3.1.10). Catalysed by adenosylcobinamide-phosphate synthase: cobD (OAG1_06400).
Step 4: Adenosyl cobinamide => Adenosyl cobinamide phosphate. Adenosyl cobinamide + ATP <=> Adenosyl cobinamide phosphate + ADP (R05221, EC 2.7.1.156). Catalysed by adenosylcobinamide kinase / adenosylcobinamide-phosphate guanylyltransferase: cobU (OAG1_30210). Alternatively: Adenosyl cobinamide + GTP <=> Adenosyl cobinamide phosphate + GDP (R06558, EC 2.7.1.156). Catalysed by adenosylcobinamide kinase / adenosylcobinamide-phosphate guanylyltransferase: cobU.
* Alternative to steps 3-4: Adenosyl cobyrinate hexaamide => Adenosyl cobinamide phosphate. Adenosyl cobyrinate hexaamide + D-1-Aminopropan-2-ol O-phosphate + ATP <=> Adenosyl cobinamide phosphate + ADP + Orthophosphate (R06529, EC 6.3.1.10). Catalysed by adenosylcobinamide-phosphate synthase: cobD.
Step 5: Adenosyl cobinamide phosphate => Adenosine-GDP-cobinamide. Adenosyl cobinamide phosphate + GTP <=> Adenosine-GDP-cobinamide + Diphosphate (R05222, EC 2.7.7.62). Catalysed by adenosylcobinamide kinase / adenosylcobinamide-phosphate guanylyltransferase: cobU.
Step 6: New starting compound: Dimethylbenzimidazole => N1-(5-Phospho-alpha-D-ribosyl)-5,6-dimethylbenzimidazole. Nicotinate D-ribonucleotide + Dimethylbenzimidazole <=> Nicotinate + N1-(5-Phospho-alpha-D-ribosyl)-5,6-dimethylbenzimidazole + H+ (R04148, EC 2.4.2.21). Catalysed by nicotinate-nucleotide--dimethylbenzimidazole phosphoribosyltransferase: cobT (OAG1_28870).
Step 7: N1-(5-Phospho-alpha-D-ribosyl)-5,6-dimethylbenzimidazole => alpha-Ribazole. N1-(5-Phospho-alpha-D-ribosyl)-5,6-dimethylbenzimidazole + H2O <=> alpha-Ribazole + Orthophosphate (R04594, EC 3.1.3.73). Catalysed by alpha-ribazole phosphatase: gpmB (OAG1_28850).
Step 8: Adenosine-GDP-cobinamide + alpha-Ribazole => Cobamide coenzyme. Cobamide coenzyme + GMP <=> Adenosine-GDP-cobinamide + alpha-Ribazole (R05223, EC 2.7.8.26). Catalysed by adenosylcobinamide-GDP ribazoletransferase: cobS (OAG1_28860).

Reaction sequence 3
Step 1: GTP => 2,5-Diamino-6-(5-phospho-D-ribosylamino)pyrimidin-4(3H)-one. GTP + 4 H2O <=> Formate + 2,5-Diamino-6-(5-phospho-D-ribosylamino)pyrimidin-4(3H)-one + 2 Orthophosphate (R00425, EC 3.5.4.25). Catalysed by GTP cyclohydrolase II: ribA (OAG1_09830); 3,4-dihydroxy 2-butanone 4-phosphate synthase / GTP cyclohydrolase II: ribBA (OAG1_11480).
Step 2: 2,5-Diamino-6-(5-phospho-D-ribosylamino)pyrimidin-4(3H)-one => 5-Amino-6-(5'-phosphoribosylamino)uracil. 2,5-Diamino-6-(5-phospho-D-ribosylamino)pyrimidin-4(3H)-one + H2O <=> 5-Amino-6-(5'-phosphoribosylamino)uracil + Ammonia (R03459, EC 3.5.4.26). Catalysed by diaminohydroxyphosphoribosylaminopyrimidine deaminase / 5-amino-6-(5-phosphoribosylamino)uracil reductase: ribD (OAG1_11460).
Step 3: 5-Amino-6-(5'-phosphoribosylamino)uracil => 5-Amino-6-(5'-phospho-D-ribitylamino)uracil. 5-Amino-6-(5'-phospho-D-ribitylamino)uracil + NADP+ <=> 5-Amino-6-(5'-phosphoribosylamino)uracil + NADPH + H+ (R03458, EC 1.1.1.193). Catalysed by diaminohydroxyphosphoribosylaminopyrimidine deaminase / 5-amino-6-(5-phosphoribosylamino)uracil reductase: ribD.
Step 4: 5-Amino-6-(5'-phospho-D-ribitylamino)uracil => 5-Amino-6-(1-D-ribitylamino)uracil. 5-Amino-6-(5'-phospho-D-ribitylamino)uracil + H2O <=> 5-Amino-6-(1-D-ribitylamino)uracil + Orthophosphate (R07280, EC 3.1.3.104). Catalysed by FMN hydrolase / 5-amino-6-(5-phospho-D-ribitylamino)uracil phosphatase: OAG1_40050.
Step 5: New starting compound: D-Ribulose 5-phosphate => L-3,4-Dihydroxybutan-2-one 4-phosphate. D-Ribulose 5-phosphate <=> L-3,4-Dihydroxybutan-2-one 4-phosphate + Formate (R07281, EC 4.1.99.12). Catalysed by 3,4-dihydroxy 2-butanone 4-phosphate synthase: ribB (OAG1_31870); 3,4-dihydroxy 2-butanone 4-phosphate synthase / GTP cyclohydrolase II: ribBA.
Step 6: 5-Amino-6-(1-D-ribitylamino)uracil + L-3,4-Dihydroxybutan-2-one 4-phosphate => 6,7-Dimethyl-8-(D-ribityl)lumazine. 5-Amino-6-(1-D-ribitylamino)uracil + L-3,4-Dihydroxybutan-2-one 4-phosphate <=> 6,7-Dimethyl-8-(D-ribityl)lumazine + 2 H2O + Orthophosphate (R04457, EC 2.5.1.78). Catalysed by 6,7-dimethyl-8-ribityllumazine synthase: ribE-2 (OAG1_11490).
Step 7: 6,7-Dimethyl-8-(D-ribityl)lumazine => Riboflavin. 2 6,7-Dimethyl-8-(D-ribityl)lumazine <=> Riboflavin + 5-Amino-6-(1-D-ribitylamino)uracil (R00066, EC 2.5.1.9). Catalysed by riboflavin synthase: ribC (OAG1_11470), OAG1_20740.
Step 8: Riboflavin => FMN. ATP + Riboflavin <=> ADP + FMN (R00549, EC 2.7.1.26). Catalysed by riboflavin kinase / FMN adenylyltransferase: OAG1_09350.
Step 9: FMN => FAD. ATP + FMN <=> Diphosphate + FAD (R00161, EC 2.7.7.2). Catalysed by riboflavin kinase / FMN adenylyltransferase: OAG1_09350.

Reaction sequence 4
Step 1: Chorismate <=> Isochorismate (R01717, EC 5.4.4.2). Catalysed by menaquinone-specific isochorismate synthase: menF (OAG1_39050).
Step 2: Isochorismate => 2-Succinyl-5-enolpyruvyl-6-hydroxy-3-cyclohexene-1-carboxylate. Isochorismate + 2-Oxoglutarate <=> 2-Succinyl-5-enolpyruvyl-6-hydroxy-3-cyclohexene-1-carboxylate + CO2 (R08165, EC 2.2.1.9). Catalysed by 2-succinyl-5-enolpyruvyl-6-hydroxy-3-cyclohexene-1-carboxylate synthase: menD (OAG1_39060).
Step 3: 2-Succinyl-5-enolpyruvyl-6-hydroxy-3-cyclohexene-1-carboxylate => (1R,6R)-6-Hydroxy-2-succinylcyclohexa-2,4-diene-1-carboxylate. 2-Succinyl-5-enolpyruvyl-6-hydroxy-3-cyclohexene-1-carboxylate <=> (1R,6R)-6-Hydroxy-2-succinylcyclohexa-2,4-diene-1-carboxylate + Pyruvate (R08166, EC 4.2.99.20). Catalysed by 2-succinyl-6-hydroxy-2,4-cyclohexadiene-1-carboxylate synthase: menH (OAG1_39070).
Step 4: (1R,6R)-6-Hydroxy-2-succinylcyclohexa-2,4-diene-1-carboxylate => 2-Succinylbenzoate. 2-Succinylbenzoate + H2O <=> (1R,6R)-6-Hydroxy-2-succinylcyclohexa-2,4-diene-1-carboxylate (R04031, EC 4.2.1.113). Catalysed by o-succinylbenzoate synthase: menC (OAG1_39090).
Step 5: 2-Succinylbenzoate => 2-Succinylbenzoyl-CoA. ATP + 2-Succinylbenzoate + CoA <=> AMP + Diphosphate + 2-Succinylbenzoyl-CoA (R04030, EC 6.2.1.26). Catalysed by o-succinylbenzoate---CoA ligase: menE (OAG1_39550).
Step 6: 2-Succinylbenzoyl-CoA => 1,4-Dihydroxy-2-naphthoyl-CoA. 2-Succinylbenzoyl-CoA <=> 1,4-Dihydroxy-2-naphthoyl-CoA + H2O (R07263, EC 4.1.3.36). Catalysed by naphthoate synthase: menB (OAG1_39080).
Step 7: 1,4-Dihydroxy-2-naphthoyl-CoA => 1,4-Dihydroxy-2-naphthoate. 1,4-Dihydroxy-2-naphthoyl-CoA + H2O <=> 1,4-Dihydroxy-2-naphthoate + CoA (R07262, EC 3.1.2.28). Catalysed by 1,4-dihydroxy-2-naphthoyl-CoA hydrolase: menI (OAG1_21560).
Step 8: 1,4-Dihydroxy-2-naphthoate + all-trans-Polyprenyl diphosphate => Demethylmenaquinol. all-trans-Polyprenyl diphosphate + 1,4-Dihydroxy-2-naphthoate <=> Demethylmenaquinol + Diphosphate + CO2 (R10757, EC 2.5.1.74). Catalysed by 1,4-dihydroxy-2-naphthoate polyprenyltransferase: menA (OAG1_39040).
Step 9: Demethylmenaquinol => Menaquinol. Demethylmenaquinol + S-Adenosyl-L-methionine <=> Menaquinol + S-Adenosyl-L-homocysteine (R09736, EC 2.1.1.163). Catalysed by demethylmenaquinone methyltransferase / 2-methoxy-6-polyprenyl-1,4-benzoquinol methylase: ubiE (OAG1_00700).

Reaction sequence 5
Step 1: Chorismate <=> 4-Hydroxybenzoate. 4-Hydroxybenzoate + Pyruvate <=> Chorismate (R01302, EC 4.1.3.40). Catalysed by chorismate lyase: ubiC (OAG1_03330).
Step 2: 4-Hydroxybenzoate + all-trans-Polyprenyl diphosphate => 4-Hydroxy-3-polyprenylbenzoate. all-trans-Polyprenyl diphosphate + 4-Hydroxybenzoate <=> 4-Hydroxy-3-polyprenylbenzoate + Diphosphate (R05000, EC 2.5.1.39). Catalysed by 4-hydroxybenzoate polyprenyltransferase: ubiA (OAG1_03340).
Step 3: 4-Hydroxy-3-polyprenylbenzoate => 2-Polyprenylphenol. 2-Polyprenylphenol + CO2 <=> 4-Hydroxy-3-polyprenylbenzoate (R04985, EC 4.1.1.98). Catalysed by 4-hydroxy-3-polyprenylbenzoate decarboxylase: ubiD (OAG1_40180); flavin prenyltransferase: ubiX (OAG1_21690).
Step 4: 2-Polyprenylphenol => 2-Polyprenyl-6-hydroxyphenol. 2-Polyprenylphenol + NADPH + H+ + Oxygen <=> 2-Polyprenyl-6-hydroxyphenol + NADP+ + H2O (R08768, EC 1.14.13.240). Catalysed by 2-polyprenylphenol 6-hydroxylase: OAG1_33730.
Step 5: 2-Polyprenyl-6-hydroxyphenol => 2-Polyprenyl-6-methoxyphenol. 2-Polyprenyl-6-hydroxyphenol + S-Adenosyl-L-methionine <=> 2-Polyprenyl-6-methoxyphenol + S-Adenosyl-L-homocysteine (R08769, EC 2.1.1.222). Catalysed by 2-polyprenyl-6-hydroxyphenyl methylase / 3-demethylubiquinone-9 3-methyltransferase: ubiG (OAG1_14900).
Step 6: 2-Polyprenyl-6-methoxyphenol => 2-Methoxy-6-all-trans-polyprenyl-1,4-benzoquinol. 2-Polyprenyl-6-methoxyphenol + Oxygen <=> 2-Methoxy-6-all-trans-polyprenyl-1,4-benzoquinol + H2O (R12658, EC 1.14.13.-). Catalysed by 2-octaprenyl-6-methoxyphenol hydroxylase: OAG1_33740.
Step 7: 2-Methoxy-6-all-trans-polyprenyl-1,4-benzoquinol => 5-Methoxy-2-methyl-3-(all-trans-polyprenyl)benzene-1,4-diol. S-Adenosyl-L-methionine + 2-Methoxy-6-all-trans-polyprenyl-1,4-benzoquinol <=> S-Adenosyl-L-homocysteine + 5-Methoxy-2-methyl-3-(all-trans-polyprenyl)benzene-1,4-diol (R09737, EC 2.1.1.201). Catalysed by demethylmenaquinone methyltransferase / 2-methoxy-6-polyprenyl-1,4-benzoquinol methylase: ubiE.
Step 8: 5-Methoxy-2-methyl-3-(all-trans-polyprenyl)benzene-1,4-diol => 3-Demethylubiquinol. 5-Methoxy-2-methyl-3-(all-trans-polyprenyl)benzene-1,4-diol + Reduced acceptor + Oxygen <=> 3-Demethylubiquinol + Acceptor + H2O (R12067, EC 1.14.99.60). Catalysed by 3-demethoxyubiquinol 3-hydroxylase: OAG1_13820.
Step 9: 3-Demethylubiquinol => Ubiquinol. S-Adenosyl-L-methionine + 3-Demethylubiquinol <=> S-Adenosyl-L-homocysteine + Ubiquinol (R12657, EC 2.1.1.64). Catalysed by 2-polyprenyl-6-hydroxyphenyl methylase / 3-demethylubiquinone-9 3-methyltransferase: ubiG.

Reaction sequence 6 (genes listed for only part of it)
Step 1: Sulfur-carrier protein => Adenylyl-[sulfur-carrier protein]. Sulfur-carrier protein + ATP <=> Adenylyl-[sulfur-carrier protein] + Diphosphate (R07459, EC 2.7.7.73). Catalysed by sulfur carrier protein ThiS adenylyltransferase: thiF (OAG1_38990).
Step 2: Adenylyl-[sulfur-carrier protein] => Thiocarboxy-[sulfur-carrier protein]. [Enzyme]-S-sulfanylcysteine + Adenylyl-[sulfur-carrier protein] + Reduced acceptor <=> AMP + Thiocarboxy-[sulfur-carrier protein] + [Enzyme]-cysteine + Acceptor (R07461, EC 2.8.1.4). Catalysed by tRNA uracil 4-sulfurtransferase: thiI (OAG1_11640).
Step 3: New starting compound: L-Tyrosine => Iminoglycine. L-Tyrosine + S-Adenosyl-L-methionine + Reduced acceptor <=> Iminoglycine + 4-Cresol + 5'-Deoxyadenosine + L-Methionine + Acceptor (R10246, EC 4.1.99.19). Catalysed by 2-iminoacetate synthase: thiH (OAG1_38960).
Step 4: 1-Deoxy-D-xylulose 5-phosphate + Iminoglycine + Thiocarboxy-[sulfur-carrier protein] => 2-[(2R,5Z)-2-Carboxy-4-methylthiazol-5(2H)-ylidene]ethyl phosphate. 1-Deoxy-D-xylulose 5-phosphate + Iminoglycine + Thiocarboxy-[sulfur-carrier protein] <=> 2-[(2R,5Z)-2-Carboxy-4-methylthiazol-5(2H)-ylidene]ethyl phosphate + Sulfur-carrier protein + 2 H2O (R10247, EC 2.8.1.10). Catalysed by thiazole synthase: thiG (OAG1_38970).
Step 5: 2-[(2R,5Z)-2-Carboxy-4-methylthiazol-5(2H)-ylidene]ethyl phosphate => 2-(2-Carboxy-4-methylthiazol-5-yl)ethyl phosphate. Reaction R09977. No gene is listed for this step.
Step 6: New starting compound: Aminoimidazole ribotide => 4-Amino-2-methyl-5-(phosphooxymethyl)pyrimidine. Aminoimidazole ribotide + S-Adenosyl-L-methionine <=> 4-Amino-2-methyl-5-(phosphooxymethyl)pyrimidine + 5'-Deoxyadenosine + L-Methionine + Formate + CO (R03472, EC 4.1.99.17). Catalysed by phosphomethylpyrimidine synthase: thiC (OAG1_39010).
Step 7: 4-Amino-2-methyl-5-(phosphooxymethyl)pyrimidine => 4-Amino-5-hydroxymethyl-2-methylpyrimidine diphosphate. ATP + 4-Amino-2-methyl-5-(phosphooxymethyl)pyrimidine <=> ADP + 4-Amino-5-hydroxymethyl-2-methylpyrimidine diphosphate (R04509, EC 2.7.4.7). Catalysed by hydroxymethylpyrimidine kinase / phosphomethylpyrimidine kinase / thiamine-phosphate diphosphorylase: OAG1_39000.
Step 8: 4-Amino-5-hydroxymethyl-2-methylpyrimidine diphosphate + 2-(2-Carboxy-4-methylthiazol-5-yl)ethyl phosphate => Thiamin monophosphate. 4-Amino-5-hydroxymethyl-2-methylpyrimidine diphosphate + 2-(2-Carboxy-4-methylthiazol-5-yl)ethyl phosphate <=> Thiamin monophosphate + Diphosphate + CO2 (R10712, EC 2.5.1.3). Catalysed by hydroxymethylpyrimidine kinase / phosphomethylpyrimidine kinase / thiamine-phosphate diphosphorylase: OAG1_39000.
Step 9: Thiamin monophosphate => Thiamin diphosphate. ATP + Thiamin monophosphate <=> ADP + Thiamin diphosphate (R00617, EC 2.7.4.16). Catalysed by thiamine-monophosphate kinase: thiL (OAG1_11510).

Reaction sequence 7
Step 1: L-Glutamyl-tRNA(Glu) => (S)-4-Amino-5-oxopentanoate. Reaction R04109 (hemA), as in step 2 of reaction sequence 1.
Step 2: (S)-4-Amino-5-oxopentanoate => 5-Aminolevulinate. Reaction R02272 (hemL), as in step 3 of reaction sequence 1.
Step 3: 5-Aminolevulinate => Porphobilinogen. Reaction R00036 (hemB), as in step 4 of reaction sequence 1.
Step 4: Porphobilinogen => Hydroxymethylbilane. Reaction R00084 (hemC), as in step 5 of reaction sequence 1.
Step 5: Hydroxymethylbilane => Uroporphyrinogen III. Reaction R03165 (hemD), as in step 6 of reaction sequence 1.
Step 6: Uroporphyrinogen III => Precorrin 2. 2 S-Adenosyl-L-methionine + Uroporphyrinogen III <=> 2 S-Adenosyl-L-homocysteine + Precorrin 2 (R03194, EC 2.1.1.107). Catalysed by uroporphyrin-III C-methyltransferase / precorrin-2 dehydrogenase / sirohydrochlorin ferrochelatase: OAG1_37150; uroporphyrin-III C-methyltransferase: cobA (OAG1_01070); uroporphyrin-III C-methyltransferase: OAG1_40140.
Step 7: Precorrin 2 => Sirohydrochlorin. Precorrin 2 + NAD+ <=> Sirohydrochlorin + NADH + H+ (R03947, EC 1.3.1.76). Catalysed by uroporphyrin-III C-methyltransferase / precorrin-2 dehydrogenase / sirohydrochlorin ferrochelatase: OAG1_37150.
Step 8: Sirohydrochlorin => Siroheme. Siroheme + 2 H+ <=> Fe2+ + Sirohydrochlorin (R02864, EC 4.99.1.4). Catalysed by uroporphyrin-III C-methyltransferase / precorrin-2 dehydrogenase / sirohydrochlorin ferrochelatase: OAG1_37150.

Reaction sequence 8
Step 1: Chorismate <=> 4-Hydroxybenzoate. Reaction R01302 (ubiC), as in step 1 of reaction sequence 5.
Step 2: 4-Hydroxybenzoate + all-trans-Polyprenyl diphosphate => 4-Hydroxy-3-polyprenylbenzoate. Reaction R05000 (ubiA), as in step 2 of reaction sequence 5.
Step 3: 4-Hydroxy-3-polyprenylbenzoate => 2-Polyprenylphenol. Reaction R04985 (ubiD, ubiX), as in step 3 of reaction sequence 5.
Step 4: 2-Polyprenylphenol => 2-Polyprenyl-6-hydroxyphenol. 2-Polyprenylphenol + Prephenate + Acceptor <=> 2-Polyprenyl-6-hydroxyphenol + Phenylpyruvate + CO2 + Reduced acceptor (R13439, EC 1.97.1.15). Catalysed by 2-(all-trans-polyprenyl)phenol 6-hydroxylase (prephenate) UbiU: OAG1_13960; 2-(all-trans-polyprenyl)phenol 6-hydroxylase (prephenate) UbiV: OAG1_13950.
Step 5: 2-Polyprenyl-6-hydroxyphenol => 2-Polyprenyl-6-methoxyphenol. Reaction R08769 (ubiG), as in step 5 of reaction sequence 5.
Step 6: 2-Polyprenyl-6-methoxyphenol => 2-Methoxy-6-all-trans-polyprenyl-1,4-benzoquinol. 2-Polyprenyl-6-methoxyphenol + Prephenate + Acceptor <=> 2-Methoxy-6-all-trans-polyprenyl-1,4-benzoquinol + Phenylpyruvate + CO2 + Reduced acceptor (R13440, EC 1.97.1.15). Catalysed by 2-(all-trans-polyprenyl)phenol 6-hydroxylase (prephenate) UbiU: OAG1_13960; 2-(all-trans-polyprenyl)phenol 6-hydroxylase (prephenate) UbiV: OAG1_13950.
Step 7: 2-Methoxy-6-all-trans-polyprenyl-1,4-benzoquinol => 5-Methoxy-2-methyl-3-(all-trans-polyprenyl)benzene-1,4-diol. Reaction R09737 (ubiE), as in step 7 of reaction sequence 5.
Step 8: 5-Methoxy-2-methyl-3-(all-trans-polyprenyl)benzene-1,4-diol => 3-Demethylubiquinol. 5-Methoxy-2-methyl-3-(all-trans-polyprenyl)benzene-1,4-diol + Prephenate + Acceptor <=> 3-Demethylubiquinol + Phenylpyruvate + CO2 + Reduced acceptor (R13441, EC 1.97.1.15). Catalysed by 2-(all-trans-polyprenyl)phenol 6-hydroxylase (prephenate) UbiU: OAG1_13960; 2-(all-trans-polyprenyl)phenol 6-hydroxylase (prephenate) UbiV: OAG1_13950.
Step 9: 3-Demethylubiquinol => Ubiquinol. Reaction R12657 (ubiG), as in step 9 of reaction sequence 5.

Reaction sequence 9 (genes listed for only part of it)
Step 1: GTP => Formamidopyrimidine nucleoside triphosphate. GTP + H2O <=> Formamidopyrimidine nucleoside triphosphate (R00428, EC 3.5.4.16). Catalysed by GTP cyclohydrolase IA: folE_1 (OAG1_01130), folE_2 (OAG1_07030); GTP cyclohydrolase IB: folE2 (OAG1_06500).
Step 2: Formamidopyrimidine nucleoside triphosphate => 2,5-Diaminopyrimidine nucleoside triphosphate. Formamidopyrimidine nucleoside triphosphate + H2O <=> 2,5-Diaminopyrimidine nucleoside triphosphate + Formate (R05046, EC 3.5.4.16). Catalysed by GTP cyclohydrolase IA: folE_1, folE_2; GTP cyclohydrolase IB: folE2.
Step 3: 2,5-Diaminopyrimidine nucleoside triphosphate <=> 2,5-Diamino-6-(5'-triphosphoryl-3',4'-trihydroxy-2'-oxopentyl)-amino-4-oxopyrimidine (R05048, EC 3.5.4.16). Catalysed by GTP cyclohydrolase IA: folE_1, folE_2; GTP cyclohydrolase IB: folE2.
Step 4: 2,5-Diamino-6-(5'-triphosphoryl-3',4'-trihydroxy-2'-oxopentyl)-amino-4-oxopyrimidine => 7,8-Dihydroneopterin 3'-triphosphate. 7,8-Dihydroneopterin 3'-triphosphate + H2O <=> 2,5-Diamino-6-(5'-triphosphoryl-3',4'-trihydroxy-2'-oxopentyl)-amino-4-oxopyrimidine (R04639, EC 3.5.4.16). Catalysed by GTP cyclohydrolase IA: folE_1, folE_2; GTP cyclohydrolase IB: folE2.
Step 5: 7,8-Dihydroneopterin 3'-triphosphate => Dihydroneopterin phosphate. 7,8-Dihydroneopterin 3'-triphosphate + H2O <=> Dihydroneopterin phosphate + Diphosphate (R04638, EC 3.6.1.67). Catalysed by dihydroneopterin triphosphate diphosphatase: OAG1_33420.
Step 6: Dihydroneopterin phosphate => 7,8-Dihydroneopterin. Reaction R04621. No gene is listed for this step.
Step 7: 7,8-Dihydroneopterin => 6-(Hydroxymethyl)-7,8-dihydropterin. 7,8-Dihydroneopterin <=> Glycolaldehyde + 6-(Hydroxymethyl)-7,8-dihydropterin (R03504, EC 4.1.2.25). Catalysed by 7,8-dihydroneopterin aldolase/epimerase/oxygenase: folB (OAG1_07180).
Step 8: 6-(Hydroxymethyl)-7,8-dihydropterin => 6-Hydroxymethyl-7,8-dihydropterin diphosphate. ATP + 6-(Hydroxymethyl)-7,8-dihydropterin <=> AMP + 6-Hydroxymethyl-7,8-dihydropterin diphosphate (R03503, EC 2.7.6.3). Catalysed by 2-amino-4-hydroxy-6-hydroxymethyldihydropteridine diphosphokinase: folK (OAG1_06120), folK-2 (OAG1_07190), OAG1_29170.
Step 9: From the product of step 7: 6-(Hydroxymethyl)-7,8-dihydropterin => Dihydropteroate. 6-(Hydroxymethyl)-7,8-dihydropterin + 4-Aminobenzoate <=> Dihydropteroate + H2O (R03066, EC 2.5.1.15). Catalysed by dihydropteroate synthase: OAG1_30040.
Step 10: From the product of step 8: 6-Hydroxymethyl-7,8-dihydropterin diphosphate => Dihydropteroate. 6-Hydroxymethyl-7,8-dihydropterin diphosphate + 4-Aminobenzoate <=> Diphosphate + Dihydropteroate (R03067, EC 2.5.1.15). Catalysed by dihydropteroate synthase: OAG1_30040.
Step 11: Dihydropteroate => Dihydrofolate. ATP + Dihydropteroate + L-Glutamate <=> ADP + Orthophosphate + Dihydrofolate (R02237, EC 6.3.2.12, 6.3.2.17). Catalysed by dihydrofolate synthase / folylpolyglutamate synthase: folC (OAG1_16770).
Step 12: Dihydrofolate <=> Tetrahydrofolate. Tetrahydrofolate + NAD+ <=> Dihydrofolate + NADH + H+ (R00936, EC 1.5.1.3). Catalysed by dihydrofolate reductase: folA (OAG1_05360). Alternatively: Tetrahydrofolate + NADP+ <=> Dihydrofolate + NADPH + H+ (R00939, EC 1.5.1.3). Catalysed by dihydrofolate reductase: folA.

Reaction sequence 10
Step 1: D-Erythrose 4-phosphate <=> 4-Phospho-D-erythronate. D-Erythrose 4-phosphate + NAD+ + H2O <=> 4-Phospho-D-erythronate + NADH + H+ (R01825, EC 1.2.1.72). Catalysed by D-erythrose 4-phosphate dehydrogenase: epd (OAG1_34420).

Name of this pathway: Biosynthesis of cofactors - Agarivorans sp. OAG1
KEGG pathway agar01240
Class: Pathway map
